Two-component system - Cedecea neteri ND14a
KEGG pathway cen02020
Organism: Cedecea neteri ND14a (Prokaryotes > Bacteria > Enterobacteria > Cedecea)
The steps and any description are KEGG's general ones. This genome's genes are matched to them by orthology.
Class: Environmental Information Processing > Signal transduction

Interactions and regulation (reference wiring, genes placed by orthology)
- Orthophosphate is linked to phoR (relation type not given).
- phoR activates LH86_10110 [phoB] by phosphorylation.
- LH86_10110 [phoB] induces expression of LH86_10050 [ALP].
- Nitrate/Nitrite is linked to LH86_17340 [narX] and LH86_20960 [narQ] (relation type not given).
- LH86_17340 [narX] activates LH86_17345 [narL] by phosphorylation.
- LH86_17345 [narL] represses expression of LH86_07245 [frdA], LH86_07240 [frdB], LH86_07235 [frdC] and LH86_07230 [frdD].
- LH86_17345 [narL] induces expression of narZ, narH, LH86_17320 [narJ], narI, LH86_10570 [fdnG]/LH86_10575 [fdnG], LH86_10565 [fdnH] and LH86_10560 [fdnI].
- LH86_20960 [narQ] activates LH86_20965 [narP] and LH86_17345 [narL] by phosphorylation.
- LH86_20965 [narP] induces expression of LH86_10570 [fdnG]/LH86_10575 [fdnG], LH86_10565 [fdnH] and LH86_10560 [fdnI].
- Magnesium cation is linked to LH86_13295 [phoQ] (relation type not given).
- LH86_13295 [phoQ] activates LH86_13300 [phoP] by phosphorylation.
- LH86_13300 [phoP] induces expression of LH86_13620 [phoN].
- Polymyxin B is linked to LH86_13295 [phoQ] (relation type not given).
- Potassium cation is linked to envZ (relation type not given).
- envZ activates ompR by phosphorylation.
- ompR induces expression of LH86_20005 [ompC] and LH86_12255 [ompF].
- D-Glucose 6-phosphate is linked to LH86_02535 [uhpC] (relation type not given).
- LH86_02535 [uhpC] activates LH86_02540 [uhpB].
- LH86_02540 [uhpB] activates LH86_02545 [uhpA] by phosphorylation.
- LH86_02545 [uhpA] induces expression of uhpT.
- LH86_14380 [rstB] activates LH86_14385 [rstA] by phosphorylation.
- cpxA activates LH86_05620 [cpxR] by phosphorylation.
- LH86_05620 [cpxR] induces expression of LH86_09300 [degP] and LH86_07805 [mzrA].
- LH86_07805 [mzrA] activates envZ.
- D-Glucose is linked to the complex of LH86_20020 [rcsC] + rcsF (relation type not given).
- The complex of LH86_20020 [rcsC] + rcsF activates LH86_20010 [rcsD] by phosphorylation.
- LH86_20010 [rcsD] activates the complex of rcsA + LH86_20015 [rcsB] by phosphorylation.
- LH86_18370 [sdiA] activates sirA.
- LH86_00820 [csrA] induces expression of LH86_01155 [barA].
- LH86_01155 [barA] activates sirA by phosphorylation.
- Fe3+ is linked to LH86_02820 [basS] (relation type not given).
- LH86_02820 [basS] activates LH86_02815 [basR] by phosphorylation.
- LH86_02815 [basR] induces expression of LH86_14565 [arnB].
- Copper is linked to LH86_15875 [cusS]/LH86_16060 [cusS] (relation type not given).
- LH86_15875 [cusS]/LH86_16060 [cusS] activates LH86_15870 [cusR]/LH86_16065 [cusR] by phosphorylation.
- LH86_15870 [cusR]/LH86_16065 [cusR] induces expression of LH86_10740 [cusF], LH86_10750 [cusB] and LH86_10755 [cusA].
- LH86_19425 [baeS] activates LH86_19430 [baeR] by phosphorylation.
- LH86_19430 [baeR] induces expression of LH86_19420 [mdtD] and LH86_20970 [acrD].
- LH86_19430 [baeR] represses expression of LH86_19405 [mdtA], LH86_19410 [mdtB] and LH86_19415 [mdtC].
- LH86_10655 [evgS] activates LH86_10660 [evgA] by phosphorylation.
- L-Noradrenaline/L-Adrenaline activates LH86_02155 [qseC].
- LH86_02155 [qseC] activates LH86_02150 [qseB] by phosphorylation.
- LH86_02150 [qseB] induces expression of LH86_18435 [fliC], fliA, LH86_18235 [motA], LH86_18245 [flhD] and LH86_18240 [flhC].
- Potassium cation activates LH86_11040 [kdpD].
- LH86_11040 [kdpD] activates LH86_11035 [kdpE] by phosphorylation.
- LH86_11035 [kdpE] induces expression of LH86_11055 [kdpA], LH86_11050 [kdpB] and LH86_11045 [kdpC].
- Ubiquinone/Menaquinone/2-Demethylmenaquinone inhibits LH86_02970 [arcB].
- LH86_02970 [arcB] activates LH86_08675 [arcA] by phosphorylation.
- LH86_09315 [glnD] activates LH86_21865 [glnB].
- LH86_21865 [glnB] activates glnL.
- glnL activates glnG by phosphorylation.
- glnG induces expression of glnA.
- Nitrogen is linked to glnL (relation type not given).
- L-Noradrenaline/L-Adrenaline is linked to LH86_02155 [qseC] (relation type not given).
- LH86_02155 [qseC] indirectly activates LH86_21880 [glrK].
- LH86_21880 [glrK] activates the complex of LH86_21870 [glrR] + LH86_02920 [rpoN] by phosphorylation.
- The complex of LH86_18225 [cheA] + LH86_07940 [aer] group (LH86_07940 [aer], LH86_16485 [tsr], LH86_07750 [tsr], LH86_02245 [tsr], LH86_07655 [tsr], LH86_18190 [tar], LH86_18855 [tar], LH86_15120 [trg], LH86_16675 [trg], LH86_18185 [tap], LH86_13475 [mcp], LH86_04910 [mcp], LH86_01490 [mcp], LH86_08080 [mcp], LH86_21355 [mcp], LH86_17360 [mcp], LH86_18920 [mcp]) + LH86_18220 [cheW] activates LH86_18170 [cheY], LH86_18175 [cheB] and LH86_05095 [cheV] by phosphorylation.
- LH86_18175 [cheB] inhibits LH86_07940 [aer] group by demethylation.
- Citrate is linked to LH86_07950 [dpiB] (relation type not given).
- LH86_07950 [dpiB] activates dpiA by phosphorylation.
- dpiA induces expression of LH86_07965 [citC], LH86_07970 [citD], LH86_07975 [citE], LH86_07980 [citF], LH86_07985 [citX] and LH86_07990 [citG].
- Fumarate is linked to LH86_09910 [dcuS] (relation type not given).
- LH86_09910 [dcuS] activates LH86_09905 [dcuR] by phosphorylation.
- LH86_12900 [flgM] inhibits fliA.

Genes
- phoR (LH86_10115): phosphate regulon sensor protein [K07636; EC 2.7.13.3]
- LH86_10110: transcriptional regulator PhoB [K07657]
- LH86_10050: alkaline phosphatase [K01077; EC 3.1.3.1]
- LH86_05130: phosphate ABC transporter substrate-binding protein [K02040]
- LH86_13295: sensor protein PhoQ [K07637; EC 2.7.13.3]
- LH86_13300: transcriptional regulator [K07660]
- LH86_13620: acid phosphatase [K09474; EC 3.1.3.2]
- envZ (LH86_03775): osmolarity sensor protein [K07638; EC 2.7.13.3]
- ompR (LH86_03780): osmolarity response regulator [K07659]
- LH86_20005: membrane protein [K09475]
- LH86_12255: porin [K09476]
- cpxA (LH86_05615): two-component sensor protein [K07640; EC 2.7.13.3]
- LH86_05620: transcriptional regulator [K07662]
- LH86_07805: Modulator protein MzrA [K25864]
- LH86_14380: sensor protein RstB [K07639; EC 2.7.13.3]
- LH86_14385: transcriptional regulator [K07661]
- LH86_09300: serine endoprotease [K04771; EC 3.4.21.107]
- LH86_19425: histidine kinase [K07642; EC 2.7.13.3]
- LH86_19430: transcriptional regulator [K07664]
- LH86_19405: multidrug transporter [K07799]
- LH86_19410: multidrug transporter [K07788]
- LH86_19415: multidrug transporter [K07789]
- LH86_19420: transporter [K18326]
- LH86_20970: multidrug transporter [K18324]
- LH86_02820: sensor protein BasS/PmrB [K07643; EC 2.7.13.3]
- LH86_02815: XRE family transcriptional regulator [K07771]
- LH86_14565: UDP-4-amino-4-deoxy-L-arabinose-oxoglutarate aminotransferase [K07806; EC 2.6.1.87]
- LH86_15875: histidine kinase [K07644; EC 2.7.13.3]
- LH86_16060: histidine kinase [K07644; EC 2.7.13.3]
- LH86_15870: transcriptional regulator [K07665]
- LH86_16065: transcriptional regulator [K07665]
- LH86_10740: hypothetical protein [K07810]
- LH86_10750: cobalt transporter [K07798]
- LH86_10755: cation transporter [K07787]
- LH86_02155: sensor protein QseC [K07645; EC 2.7.13.3]
- LH86_02150: transcriptional regulator [K07666]
- LH86_18245: transcriptional regulator [K02403]
- LH86_18240: transcriptional regulator [K02402]
- LH86_18435: flagellin [K02406]
- fliA (LH86_18405): flagellar biosynthesis sigma factor [K02405]
- LH86_18235: flagellar motor protein MotA [K02556]
- LH86_11040: sensor protein KdpD [K07646; EC 2.7.13.3]
- LH86_11035: transcriptional regulator [K07667]
- LH86_11055: potassium-transporting ATPase subunit A [K01546]
- LH86_11050: potassium-transporting ATPase subunit B [K01547; EC 7.2.2.6]
- LH86_11045: potassium-transporting ATPase subunit C [K01548]
- LH86_02970: aerobic respiration control sensor protein ArcB [K07648; EC 2.7.13.3]
- LH86_08675: TorR family transcriptional regulator [K07773]
- dnaA (LH86_04640): chromosomal replication initiation protein [K02313]
- LH86_09820: AMP-dependent synthetase [K03367; EC 6.1.1.13]
- LH86_09825: cytochrome C552 [K03739]
- LH86_09815: cytochrome C550 [K14188; EC 6.1.1.13]
- LH86_09835: DltD [K03740]
- LH86_10475: outer membrane receptor protein [K19611]
- LH86_07950: histidine kinase [K07700; EC 2.7.13.3]
- dpiA (LH86_07945): two-component response regulator DpiA [K07702]
- LH86_07965: citrate (pro-3S)-lyase [K01910; EC 6.2.1.22]
- LH86_07970: citrate lyase subunit gamma [K01646]
- LH86_07975: citrate lyase subunit beta [K01644; EC 4.1.3.34]
- LH86_07980: citrate lyase subunit alpha [K01643; EC 2.8.3.10]
- LH86_07985: apo-citrate lyase phosphoribosyl-dephospho-CoA transferase [K05964; EC 2.7.7.61]
- LH86_07990: 2-(5'-triphosphoribosyl)-3'-dephospho CoA synthase [K05966; EC 2.4.2.52]
- LH86_09910: histidine kinase [K07701; EC 2.7.13.3]
- LH86_09905: transcriptional regulator [K07703]
- LH86_16025: NAD-dependent malic enzyme [K00027; EC 1.1.1.38]
- LH86_17340: nitrate/nitrite sensor protein NarX [K07673; EC 2.7.13.3]
- LH86_17345: transcriptional regulator NarL [K07684]
- LH86_20960: nitrate/nitrite sensor protein NarQ [K07674; EC 2.7.13.3]
- LH86_20965: transcriptional regulator NarP [K07685]
- narZ (LH86_17330): nitrate reductase [K00370; EC 1.7.5.1, 1.7.99.-]
- narH (LH86_17325): nitrate reductase [K00371; EC 1.7.5.1, 1.7.99.-]
- narI (LH86_17315): nitrate reductase [K00374; EC 1.7.5.1, 1.7.99.-]
- LH86_17320: nitrate reductase [K00373]
- LH86_10570: formate dehydrogenase [K08348; EC 1.17.5.3]
- LH86_10575: sulfate ABC transporter substrate-binding protein [K08348; EC 1.17.5.3]
- LH86_10565: formate dehydrogenase [K08349]
- LH86_10560: formate dehydrogenase [K08350]
- LH86_07245: fumarate reductase [K00244; EC 1.3.5.1]
- LH86_07240: fumarate reductase [K00245; EC 1.3.5.1]
- LH86_07235: fumarate reductase [K00246]
- LH86_07230: fumarate reductase [K00247]
- LH86_02535: regulatory protein UhpC [K07783]
- LH86_02540: histidine kinase [K07675; EC 2.7.13.3]
- LH86_02545: transcriptional regulator [K07686]
- uhpT (LH86_02530): sugar phosphate antiporter [K07784]
- rcsF (LH86_09465): membrane protein [K06080]
- LH86_20020: histidine kinase [K07677; EC 2.7.13.3]
- LH86_20010: phosphotransfer intermediate protein in two-component regulatory system with RcsBC [K07676; EC 2.7.13.3]
- rcsA (LH86_18580): capsule biosynthesis protein CapA [K07781]
- LH86_20015: transcriptional regulator [K07687]
- LH86_01155: histidine kinase [K07678; EC 2.7.13.3]
- sirA (LH86_18360): response regulator [K07689]
- LH86_18370: LuxR family transcriptional regulator [K07782]
- LH86_00820: carbon storage regulator [K03563]
- LH86_10655: hypothetical protein [K07679; EC 2.7.13.3]
- LH86_10660: hypothetical protein [K07690]
- LH86_02265: fimbriae Z protein [K07688]
- LH86_18195: Spore coat protein U [K27078]
- LH86_18210: Spore coat U domain-containing protein [K27078]
- LH86_09785: molecular chaperone FimC [K07346]
- LH86_02285: fimbrial chaperone protein FimC [K07346]
- LH86_18205: pilus assembly protein PapD [K07346]
- LH86_09790: fimbrial protein [K07347]
- LH86_02280: fimbrial protein [K07347]
- LH86_18200: fimbrial protein [K07347]
- LH86_09315: protein-PII uridylyltransferase [K00990; EC 2.7.7.59]
- LH86_21865: nitrogen regulatory protein P-II 1 [K04751]
- glnL (LH86_05360): nitrogen regulation protein NR(II) [K07708; EC 2.7.13.3]
- glnG (LH86_05355): nitrogen regulation protein NR(I) [K07712]
- glnA (LH86_05365): glutamine synthetase [K01915; EC 6.3.1.2]
- LH86_04725: C4-dicarboxylate transporter [K11103]
- LH86_02920: RNA polymerase factor sigma-54 [K03092]
- LH86_21880: histidine kinase [K07711; EC 2.7.13.3]
- LH86_21870: response regulator GlrR [K07715]
- LH86_13475: chemotaxis protein [K03406]
- LH86_04910: chemotaxis protein [K03406]
- LH86_01490: chemotaxis protein [K03406]
- LH86_08080: chemotaxis protein [K03406]
- LH86_21355: chemotaxis protein [K03406]
- LH86_17360: chemotaxis protein [K03406]
- LH86_18920: chemotaxis protein [K03406]
- LH86_16485: chemotaxis protein [K05874]
- LH86_07750: chemotaxis protein [K05874]
- LH86_02245: chemotaxis protein [K05874]
- LH86_07655: chemotaxis protein [K05874]
- LH86_18190: chemotaxis protein [K05875]
- LH86_18855: chemotaxis protein [K05875]
- LH86_15120: chemotaxis protein [K05876]
- LH86_16675: Tar [K05876]
- LH86_18185: methyl-accepting protein IV [K05877]
- LH86_07940: aerotaxis receptor Aer [K03776]
- LH86_18220: chemotaxis protein CheW [K03408]
- LH86_18225: chemotaxis protein CheA [K03407; EC 2.7.13.3]
- LH86_18170: chemotaxis protein CheY [K03413]
- LH86_18175: chemotaxis protein [K03412; EC 3.1.1.61, 3.5.1.44]
- LH86_05095: chemotaxis protein CheV [K03415]
- LH86_09875: LuxR family transcriptional regulator [K14987]
- artP (LH86_10865): arginine transporter ATP-binding subunit [K10004; EC 7.4.2.1]
- LH86_10870: amino acid ABC transporter permease [K10002]
- LH86_10875: amino acid ABC transporter permease [K10003]
- LH86_10885: amino acid transporter [K10001]
- LH86_03565: Crp/Fnr family transcriptional regulator [K10914]
- LH86_16865: enoyl-CoA hydratase [K13816]
- LH86_16480: glutaminase [K01425; EC 3.5.1.2]
- LH86_11140: cytochrome d terminal oxidase subunit 1 [K00425; EC 7.1.1.7]
- LH86_15585: cytochrome D ubiquinol oxidase subunit I [K00425; EC 7.1.1.7]
- LH86_11145: cytochrome d ubiquinol oxidase subunit 2 [K00426; EC 7.1.1.7]
- LH86_15580: ubiquinol oxidase subunit II [K00426; EC 7.1.1.7]
- LH86_02195: membrane protein [K12340]
- LH86_19355: polysaccharide export protein Wza [K01991]
- LH86_19350: protein tyrosine phosphatase [K25307; EC 3.1.3.48]
- LH86_19345: tyrosine protein kinase [K16692; EC 2.7.10.3]
- LH86_05955: UDP-N-acetylglucosamine 2-epimerase [K01791; EC 5.1.3.14]
- wecC (LH86_05960): UDP-N-acetyl-D-mannosamine dehydrogenase [K02472; EC 1.1.1.336]
- LH86_11300: acyl-CoA thioesterase [K01051; EC 3.1.1.11]
- LH86_04175: RNA polymerase sigma factor FecI [K23514]
- LH86_04180: iron dicitrate transport regulator FecR [K07165]
- LH86_12900: Negative regulator of flagellin synthesis [K02398]
